One subsystem of The Consensus Genome-Scale Metabolic Model of Yeast (ModelSEED/ModelSEEDDatabase), a genome-scale metabolic model of an organism or community that the file does not name: 33 reactions and 19 genes.

reaction | equation | compartment | EC | gene rule | PMID
mitochondrial alcohol dehydrogenase | acetaldehyde + H+ + NADH → ethanol + NAD | mitochondrion | 1.1.1.1 | COBRAProtein334 or COBRAProtein678 | 12499363
aldehyde dehydrogenase (2-methylbutanol, NAD) | 2-methylbutanal + H+ + NADH → 2-methylbutanol + NAD | cytoplasm | 1.1.1.-, 1.1.1.1, 1.1.1.284 | COBRAProtein66 or COBRAProtein144 or COBRAProtein776 | 12702265
aldehyde dehydrogenase (2-methylbutanol, NAD) | 2-methylbutanal + H+ + NADH → 2-methylbutanol + NAD | mitochondrion | 1.1.1.1 | COBRAProtein334 or COBRAProtein678 | 12499363
aldehyde dehydrogenase (2-phenylethanol, NAD) | H+ + NADH + phenylacetaldehyde → 2-phenylethanol + NAD | cytoplasm | 1.1.1.-, 1.1.1.1, 1.1.1.284 | COBRAProtein66 or COBRAProtein144 or COBRAProtein776 | 12702265
aldehyde dehydrogenase (2-phenylethanol, NAD) | H+ + NADH + phenylacetaldehyde → 2-phenylethanol + NAD | mitochondrion | 1.1.1.1 | COBRAProtein334 or COBRAProtein678 | 12499363
aldehyde dehydrogenase (3-aminopropanal, NAD) | 3-aminopropanal + H2O + NAD → beta-alanine + 2 H+ + NADH | cytoplasm | 1.2.1.3 | COBRAProtein937 or COBRAProtein687 or COBRAProtein688 | 12586697
aldehyde dehydrogenase (isoamyl alcohol, NAD) | 3-methylbutanal + H+ + NADH → isoamylol + NAD | cytoplasm | 1.1.1.-, 1.1.1.1, 1.1.1.284 | COBRAProtein66 or COBRAProtein144 or COBRAProtein776 | 12702265
aldehyde dehydrogenase (isoamyl alcohol, NAD) | 3-methylbutanal + H+ + NADH → isoamylol + NAD | mitochondrion | 1.1.1.1 | COBRAProtein334 or COBRAProtein678 | 12499363
aldehyde dehydrogenase (isobutyl alcohol, NAD) | H+ + isobutyraldehyde + NADH → isobutanol + NAD | cytoplasm | 1.1.1.-, 1.1.1.1, 1.1.1.284 | COBRAProtein66 or COBRAProtein144 or COBRAProtein776 | 12702265
aldehyde dehydrogenase (isobutyl alcohol, NAD) | H+ + isobutyraldehyde + NADH → isobutanol + NAD | mitochondrion | 1.1.1.1 | COBRAProtein334 or COBRAProtein678 | 12499363
aldehyde dehydrogenase (phenylacetaldehyde, NAD) | H2O + NAD + phenylacetaldehyde → 2 H+ + NADH + phenylacetic acid | cytoplasm | 1.2.1.3 | COBRAProtein687 or COBRAProtein688 | 8801420
aldehyde dehydrogenase (tryptophol, NAD) | H+ + indol-3-ylacetaldehyde + NADH → NAD + tryptophol | cytoplasm | 1.1.1.-, 1.1.1.1, 1.1.1.284 | COBRAProtein66 or COBRAProtein144 or COBRAProtein776 | 12702265
aldehyde dehydrogenase (tryptophol, NAD) | H+ + indol-3-ylacetaldehyde + NADH → NAD + tryptophol | mitochondrion | 1.1.1.1 | COBRAProtein334 or COBRAProtein678 | 12499363
formaldehyde dehydrogenase | formaldehyde + glutathione + NAD → H+ + NADH + S-formylglutathione | cytoplasm | 1.1.1.-, 1.1.1.1, 1.1.1.284 | COBRAProtein144 | -
succinate-semialdehyde dehydrogenase (NADP) | H2O + NADP(+) + succinic semialdehyde → 2 H+ + NADPH + succinate | cytoplasm | 1.2.1.16 | COBRAProtein35 | 11031268
2-aminoadipate transaminase | 2-oxoadipic acid + L-glutamate ⇌ 2-oxoglutarate + L-2-aminoadipate | cytoplasm | 2.6.1.39, 2.6.1.57, 2.6.1.7 | COBRAProtein281 or COBRAProtein326 or COBRAProtein464 | 10714900, 19342587
aspartate transaminase | 2-oxoglutarate + L-aspartate ⇌ L-glutamate + oxaloacetate | cytoplasm | 2.6.1.1 | COBRAProtein586 | 1859361
histidinol-phosphate transaminase | 3-(imidazol-4-yl)-2-oxopropyl dihydrogen phosphate + L-glutamate → 2-oxoglutarate + L-histidinol phosphate | cytoplasm | 2.6.1.9 | COBRAProtein444 | -
L-erythro-4-hydroxyglutamate:2-oxoglutarate aminotransferase | 2-oxoglutarate + erythro-4-hydroxy-L-glutamic acid → 4-hydroxy-2-oxoglutarate + L-glutamate | cytoplasm | 2.6.1.1 | COBRAProtein586 | -
phenylalanine transaminase | 2-oxoglutarate + L-phenylalanine ⇌ keto-phenylpyruvate + L-glutamate | cytoplasm | 2.6.1.39, 2.6.1.57 | COBRAProtein326 | 9491082, 9491083
phenylalanine transaminase | L-phenylalanine + pyruvate ⇌ keto-phenylpyruvate + L-alanine | cytoplasm | 2.6.1.57, 2.6.1.7 | COBRAProtein420 | 9491082, 9491083
tryptophan transaminase | keto-phenylpyruvate + L-tryptophan → indole-3-pyruvate + L-phenylalanine | cytoplasm | 2.6.1.57, 2.6.1.7 | COBRAProtein420 | 9491082, 9491083
tyrosine transaminase | 3-(4-hydroxyphenyl)pyruvate + L-alanine ⇌ L-tyrosine + pyruvate | cytoplasm | 2.6.1.57, 2.6.1.7 | COBRAProtein420 | 9491082, 9491083
tyrosine transaminase | 3-(4-hydroxyphenyl)pyruvate + L-glutamate ⇌ 2-oxoglutarate + L-tyrosine | cytoplasm | 2.6.1.39, 2.6.1.57 | COBRAProtein326 | 9491082, 9491083
tryptophan transaminase | 2-oxoglutarate + L-tryptophan → indole-3-pyruvate + L-glutamate | cytoplasm | 2.6.1.39, 2.6.1.57 | COBRAProtein326 | 9491082, 9491083
alcohol dehydrogenase (ethanol to acetaldehyde) | ethanol + NAD → acetaldehyde + H+ + NADH | cytoplasm | 1.1.1.1 | COBRAProtein712 | 12702265
alcohol dehydrogenase, (acetaldehyde to ethanol) | acetaldehyde + H+ + NADH → ethanol + NAD | cytoplasm | 1.1.1.1 | COBRAProtein66 or COBRAProtein776 | 12499363
acetaldehyde dehydrogenase | acetaldehyde + H2O + NAD → acetate + H+ + NADH | cytoplasm | 1.2.1.3 | COBRAProtein937 or COBRAProtein688 or COBRAProtein274 or COBRAProtein837 | -
aspartate transaminase | L-glutamate + oxaloacetate → 2-oxoglutarate + L-aspartate | mitochondrion | 2.6.1.1 | COBRAProtein536 | 1482685
L-erythro-4-hydroxyglutamate:2-oxoglutarate aminotransferase | 2-oxoglutarate + erythro-4-hydroxy-L-glutamic acid → 4-hydroxy-2-oxoglutarate + L-glutamate | mitochondrion | 2.6.1.1 | COBRAProtein536 | -
aspartate transaminase | 2-oxoglutarate + L-aspartate ⇌ L-glutamate + oxaloacetate | peroxisome | 2.6.1.1 | COBRAProtein586 | 9288922
tyrosine transaminase | 3-(4-hydroxyphenyl)pyruvate + L-glutamate → 2-oxoglutarate + L-tyrosine | peroxisome | 2.6.1.1 | COBRAProtein586 | -
L-erythro-4-hydroxyglutamate:2-oxoglutarate aminotransferase | 2-oxoglutarate + erythro-4-hydroxy-L-glutamic acid → 4-hydroxy-2-oxoglutarate + L-glutamate | peroxisome | 2.6.1.1 | COBRAProtein586 | -

Subsystem: Tyrosine metabolism